mitochondrial NADPH production (yeast) in Blautia producta
Subsystem of YL58 (AGStecher/OMM12-Resource), a genome-scale metabolic model of Blautia producta. It holds 33 reactions and 3 genes.

reaction | equation | compartment | EC | gene rule | PMID
rxn00077_c0: ATP:NAD+ 2'-phosphotransferase | ATP + NAD => H+ + ADP + NADP | cytosol | 2.7.1.23 | QQQ92512_1 | -
rxn00078_c0: ATP:NADH 2'-phosphotransferase | ATP + NADH => H+ + ADP + NADPH | cytosol | 2.7.1.86, 2.7.1.96 | QQQ92512_1 | -
rxn00196_c0: 2,5-dioxopentanoate:NADP+ 5-oxidoreductase | H2O + NADP + 2,5-Dioxopentanoate <=> 2 H+ + 2-Oxoglutarate + NADPH | cytosol | 1.2.1.3, 1.1.1.70 | QQQ93628_1 or QQQ94016_1 | -
rxn00506_c0: Acetaldehyde:NAD+ oxidoreductase | H2O + NAD + Acetaldehyde => 2 H+ + NADH + Acetate | cytosol | 1.2.1.3, 1.1.1.70 | QQQ93628_1 or QQQ94016_1 | -
rxn00507_c0: Acetaldehyde:NADP+ oxidoreductase | H2O + NADP + Acetaldehyde => 2 H+ + NADPH + Acetate | cytosol | 1.2.1.5 | - | -
rxn00653_c0: 3-aminopropanal:NAD+ oxidoreductase | 2 H+ + NADH + beta-Alanine <=> H2O + NAD + 3-Aminopropanal | cytosol | 1.2.1.3, 1.1.1.70 | QQQ93628_1 or QQQ94016_1 | -
rxn01286_c0: D-Glyceraldehyde:NAD+ oxidoreductase | H2O + NAD + D-Glyceraldehyde => 2 H+ + NADH + Glycerate | cytosol | 1.2.1.3, 1.1.1.70 | QQQ93628_1 | -
rxn01459_c0: 4-Aminobutyraldehyde:NAD+ oxidoreductase | H2O + NADP + 4-Aminobutanal => 2 H+ + NADPH + GABA | cytosol | 1.2.1.3, 1.1.1.70 | QQQ93628_1 | -
rxn01851_c0: 4-aminobutanal:NAD+ 1-oxidoreductase | H2O + NAD + 4-Aminobutanal => 2 H+ + NADH + GABA | cytosol | 1.2.1.3, 1.1.1.70 | QQQ93628_1 or QQQ94016_1 | -
rxn01937_c0: Indole-3-acetaldehyde:NAD+ oxidoreductase | H2O + NAD + Indoleacetaldehyde <=> 2 H+ + NADH + Indoleacetate | cytosol | 1.2.1.3, 1.1.1.70 | QQQ93628_1 | -
rxn02106_c0: 2-Propyn-1-al:NAD+ oxidoreductase | H2O + NAD + 2-Propyn-1-al <=> 2 H+ + NADH + Propynoate | cytosol | 1.2.1.3, 1.1.1.70 | QQQ93628_1 | -
rxn02122_c0: D-Glucuronolactone:NAD+ oxidoreductase | 2 H2O + NAD + Glucurone => 3 H+ + NADH + D-Glucarate | cytosol | 1.2.1.3, 1.1.1.70 | QQQ93628_1 | -
rxn02350_c0: 4-Trimethylammoniobutanal:NAD+ 1-oxidoreductase | H2O + NAD + 4-Trimethylammoniobutanal <=> 2 H+ + NADH + gamma-butyrobetaine | cytosol | 1.2.1.3, 1.1.1.70 | QQQ93628_1 or QQQ94016_1 | -
rxn02364_c0: 3,4-Dihydroxyphenylacetaldehyde:NAD+ oxidoreductase | H2O + NAD + Protocatechuatealdehyde <=> 2 H+ + NADH + Homoprotocatechuate | cytosol | 1.2.1.3, 1.1.1.70 | QQQ93628_1 | -
rxn02729_c0: (S)-Methylmalonate semialdehyde:NAD+ oxidoreductase | H2O + NAD + 3-Oxo-2-methylpropanoate <=> 2 H+ + NADH + Methylmalonate | cytosol | 1.2.1.3, 1.1.1.70 | QQQ93628_1 | -
rxn02853_c0: Imidazole acetaldehyde:NAD+ oxidoreductase | H2O + NAD + Imidazole acetaldehyde <=> 2 H+ + NADH + 4-Imidazoleacetate | cytosol | 1.2.1.3, 1.1.1.70 | QQQ93628_1 | -
rxn03106_c0: 3alpha,7alpha-Dihydroxy-5beta-cholestan-26-al:NAD+ oxidoreductase | H2O + NAD + 3alpha,7alpha-Dihydroxy-5beta-cholestan-26-al <=> 2 H+ + NADH + 3alpha,7alpha-Dihydroxy-5beta-cholestanate | cytosol | 1.2.1.3, 1.1.1.70 | QQQ93628_1 | -
rxn03335_c0: 3,4-Dihydroxymandelaldehyde:NAD+ oxidoreductase | H2O + NAD + 3,4-Dihydroxymandelaldehyde <=> 2 H+ + NADH + Dihydroxymandelic acid | cytosol | 1.2.1.3, 1.1.1.70 | QQQ93628_1 or QQQ94016_1 | -
rxn03343_c0: 3-Methoxy-4-hydroxyphenylglycolaldehyde:NAD+ oxidoreductase | H2O + NAD + 3-Methoxy-4-hydroxyphenylglycolaldehyde <=> 2 H+ + NADH + Vanillylmandelic acid | cytosol | 1.2.1.3, 1.1.1.70 | QQQ93628_1 or QQQ94016_1 | -
rxn03354_c0: 5-Hydroxyindoleacetaldehyde:NAD+ oxidoreductase | H2O + NAD + 5-Hydroxyindoleacetaldehyde <=> 2 H+ + NADH + 5-Hydroxyindoleacetate | cytosol | 1.2.1.3, 1.1.1.70 | QQQ93628_1 | -
rxn03423_c0: N4-Acetylaminobutanal:NAD+ oxidoreductase | H2O + NAD + N4-Acetylaminobutanal <=> 2 H+ + NADH + 4-Acetamidobutanoate | cytosol | 1.2.1.3, 1.1.1.70 | QQQ93628_1 | -
rxn03455_c0: 6-Oxohexanoate:NADP oxidoreductase | H2O + NADP + 6-Oxohexanoate <=> 2 H+ + NADPH + Adipate | cytosol | 1.2.1.4 | - | -
rxn03598_c0: Chloroacetaldehyde:NAD+ oxidoreductase | H2O + NAD + 2-Chloroethanal <=> 2 H+ + NADH + Chloroacetic acid | cytosol | 1.2.1.3, 1.1.1.70 | QQQ93628_1 | -
rxn04234_c0: Aldehyde:NAD+ oxidoreductase | H2O + NAD + Perillaldehyde <=> 2 H+ + NADH + Perillic acid | cytosol | 1.2.1.3, 1.1.1.70 | QQQ93628_1 | -
rxn09975_c0: 1-octanal dehydrogenase (NAD+) | H2O + NAD + octanal <=> 2 H+ + NADH + octanoate | cytosol | 1.2.1.3, 1.1.1.70 | QQQ93628_1 | -
rxn19124_c0: fatty aldehyde dehydrogenase | H2O + NAD + 1-Octanal <=> 2 H+ + NADH + octanoate | cytosol | 1.2.1.3, 1.1.1.70 | QQQ93628_1 | -
rxn10056_c0: NAD kinase (GTP) | NAD + GTP => H+ + NADP + GDP | cytosol | 2.7.1.23 | QQQ92512_1 | -
rxn10057_c0: NAD kinase (dATP) | NAD + dATP => H+ + NADP + dADP | cytosol | 2.7.1.23 | QQQ92512_1 | -
rxn10058_c0: NAD kinase (dGTP) | NAD + dGTP => H+ + NADP + dGDP | cytosol | 2.7.1.23 | QQQ92512_1 | -
rxn10059_c0: NAD kinase (dCTP) | NAD + dCTP => H+ + NADP + dCDP | cytosol | 2.7.1.23 | QQQ92512_1 | -
rxn10060_c0: NAD kinase (dTTP) | NAD + TTP => H+ + NADP + dTDP | cytosol | 2.7.1.23 | QQQ92512_1 | -
rxn33160_c0: 3-Butyn-1-al:NAD+ oxidoreductase | H2O + NAD + 3-Butyn-1-al <=> 2 H+ + NADH + 3-Butynoate | cytosol | 1.2.1.3, 1.1.1.70 | QQQ93628_1 | -
rxn38862_c0: ALDEHYDE DEHYDROGENASE | H2O + NAD + 2-Oxopropanal => 2 H+ + Pyruvate + NADH | cytosol | 1.2.1.3, 1.1.1.70 | QQQ93628_1 | -

Genes: QQQ92512_1, QQQ93628_1, QQQ94016_1